One subsystem of Path2Models BMID000000141990, a genome-scale metabolic model of Rhodococcus erythropolis (strain PR4 / NBRC 100887): 34 reactions and 129 genes.
The model assigns no subsystems; reactions are grouped by the KEGG pathway of their KEGG reaction, so a group may be only a fragment of its pathway. Arrows are two-way because the pipeline did not curate directions.

- ADP + phosphate + succinyl-CoA(5-) <-> CoA + succinate(2-) + ATP in the intracellular. Succinate:CoA ligase (ADP-forming) (EC 6.2.1.4, 6.2.1.5), encoded by RER_44280 or RER_44290. KEGG R00405.
- H(+) + succinate(2-) + FAD <-> H(+) + FADH2 + fumarate(2-) in the intracellular. Succinate:(acceptor) oxidoreductase (EC 1.3.5.1, 1.3.99.1), encoded by RER_20420 or RER_20430 or RER_20440 or RER_20450 or RER_49500 or RER_55300 or RER_55310 or RER_55320. KEGG R00408.
- H2O + fumarate(2-) <-> (S)-malate in the intracellular. (S)-malate hydro-lyase (fumarate-forming) (EC 4.2.1.2), encoded by RER_42110 or RER_42400 or MetaCyc_GHDE_4272_MONOMER or MetaCyc_GHDE_4302_MONOMER. KEGG R01082.
- H(+) + NADH(2-) + oxaloacetate <-> NAD(+) + (S)-malate in the intracellular. (S)-malate:NAD+ oxidoreductase (EC 1.1.1.299, 1.1.1.37, 1.1.1.38), encoded by RER_29370 or MetaCyc_GHDE_2971_MONOMER. KEGG R00342.
- succinyl-CoA(5-) + (S)-malate <-> (S)-malyl-CoA + succinate(2-) in the intracellular. succinyl-CoA:malate CoA-transferase (EC 2.8.3.-), encoded by RER_44280 or RER_44290. KEGG R00406.
- H(+) + NADH(2-) + acetoacetyl-CoA(4-) <-> (S)-3-hydroxybutanoyl-CoA(4-) + NAD(+) in the intracellular. (S)-3-Hydroxybutanoyl-CoA:NAD+ oxidoreductase (EC 1.1.1.157, 1.1.1.211, 1.1.1.35), encoded by RER_03810 or RER_15750 or RER_50070 or RER_55520 or RER_56680. KEGG R01975.
- H2O + crotonoyl-CoA(4-) <-> (S)-3-hydroxybutanoyl-CoA(4-) in the intracellular. (S)-3-Hydroxybutanoyl-CoA hydro-lyase (EC 4.2.1.-, 4.2.1.116, 4.2.1.17, 4.2.1.55), encoded by RER_03810 or RER_06160 or RER_07970 or RER_08890 or RER_09200 or RER_09350 or RER_17570 or RER_23640 or RER_39510 or RER_39530 or RER_41090 or RER_45400 or RER_46880 or RER_56000 or pREC1_0070 or MetaCyc_GHDE_633_MONOMER or MetaCyc_GHDE_753_MONOMER or MetaCyc_GHDE_1098_MONOMER or MetaCyc_GHDE_5171_MONOMER or MetaCyc_GHDE_5257_MONOMER or MetaCyc_GHDE_5564_MONOMER or MetaCyc_GHDE_5627_MONOMER. KEGG R03026.
- H(+) + NADH(2-) + (6R)-5,10-methylenetetrahydrofolate <-> 5-methyltetrahydrofolate(2-) + NAD(+) in the intracellular. 5-methyltetrahydrofolate:NAD+ oxidoreductase (EC 1.5.1.20), encoded by RER_35690 or MetaCyc_GHDE_3610_MONOMER. KEGG R07168.
- H2O + cis-aconitate(3-) <-> isocitrate(3-) in the intracellular. isocitrate hydro-lyase (cis-aconitate-forming) (EC 4.2.1.3), encoded by RER_30680. KEGG R01900.
- CO(2) + 2-oxoglutarate + NADPH <-> NADP(+) + isocitrate(3-) in the intracellular. Isocitrate:NADP+ oxidoreductase (decarboxylating) (EC 1.1.1.42), encoded by RER_20050. KEGG R00267.
- H(+) + 3-oxopropanoate + NADPH <-> NADP(+) + 3-hydroxypropanoate in the intracellular. 3-hydroxypropionate:NADP+ oxidoreductase (EC 1.1.1.-, 1.1.1.298), encoded by RER_49030. KEGG R09289.
- H(+) + malonyl-CoA(5-) + NADPH <-> CoA + 3-oxopropanoate + NADP(+) in the intracellular. 3-oxopropanoate:NADP+ oxidoreductase (CoA-malonylating) (EC 1.2.1.-, 1.2.1.18, 1.2.1.75), encoded by RER_20140 or RER_39550. KEGG R00740.
- (6R)-5,10-methylenetetrahydrofolate + NADP(+) <-> (6R)-5,10-methenyltetrahydrofolate + NADPH in the intracellular. 5,10-methylenetetrahydrofolate:NADP+ oxidoreductase (EC 1.5.1.5), encoded by RER_19980 or RER_33430 or MetaCyc_GHDE_2019_MONOMER or MetaCyc_GHDE_3384_MONOMER. KEGG R01220.
- H2O + (6R)-5,10-methenyltetrahydrofolate <-> H(+) + 10-formyltetrahydrofolate(2-) in the intracellular. 5,10-Methenyltetrahydrofolate 5-hydrolase (decyclizing) (EC 3.5.4.9, 6.3.4.3), encoded by RER_19980 or RER_33430 or MetaCyc_GHDE_2019_MONOMER. KEGG R01655.
- ATP + formate + (6S)-5,6,7,8-tetrahydrofolate <-> 10-formyltetrahydrofolate(2-) + ADP + phosphate in the intracellular. Formate:tetrahydrofolate ligase (ADP-forming) (EC 3.5.4.9, 6.3.4.3), encoded by RER_14380 or RER_44230 or RER_44240. KEGG R00943.
- H2O + cis-aconitate(3-) <-> citrate in the intracellular. citrate hydro-lyase (cis-aconitate-forming) (EC 4.2.1.3, 4.2.1.4), encoded by RER_30680 or MetaCyc_GHDE_3102_MONOMER. KEGG R01325.
- CoA + citrate + ATP <-> acetyl-CoA(4-) + oxaloacetate + ADP + phosphate in the intracellular. acetyl-CoA:oxaloacetate C-acetyltransferase [(pro-S)-carboxymethyl-forming, ADP-phosphorylating] (EC 2.3.3.8, 4.1.3.6), encoded by RER_46120 or RER_46160 or RER_50290 or RER_18340 or RER_25480 or RER_41490 or RER_51890. KEGG R00352.
- diphosphate(3-) + AMP + acetyl-CoA(4-) <-> CoA + acetate + ATP in the intracellular. Acetate:CoA ligase (AMP-forming) (EC 6.2.1.1), encoded by RER_04960 or RER_25580 or RER_57420 or MetaCyc_GHDE_506_MONOMER. KEGG R00235.
- acetyl phosphate(2-) + ADP <-> acetate + ATP in the intracellular. ATP:acetate phosphotransferase (EC 2.7.2.1, 2.7.2.15), encoded by RER_14730 or MetaCyc_GHDE_1492_MONOMER. KEGG R00315.
- CoA + acetoacetyl-CoA(4-) <-> 2 acetyl-CoA(4-) in the intracellular. Acetyl-CoA:acetyl-CoA C-acetyltransferase (EC 2.3.1.16, 2.3.1.9), encoded by RER_02080 or RER_03800 or RER_08940 or RER_09250 or RER_09300 or RER_11210 or RER_12070 or RER_38940 or RER_42680 or RER_43480 or RER_44940 or RER_44950 or RER_51030 or RER_51850 or RER_52080 or RER_52910 or RER_54820 or pREC1_0066 or pREC1_0072. KEGG R00238.
- CoA + acetyl phosphate(2-) <-> acetyl-CoA(4-) + phosphate in the intracellular. acetyl-CoA:phosphate acetyltransferase (EC 2.3.1.8), encoded by RER_14720 or MetaCyc_GHDE_1491_MONOMER. KEGG R00230.
- H(+) + malonyl-CoA(5-) + ADP + phosphate <-> acetyl-CoA(4-) + ATP + bicarbonate in the intracellular. Acetyl-CoA:carbon-dioxide ligase (ADP-forming) (EC 6.4.1.2), encoded by RER_45670 or RER_58860 or RER_18310 or RER_21210. KEGG R00742.
- pyruvate + ATP + bicarbonate <-> H(+) + oxaloacetate + ADP + phosphate in the intracellular. Pyruvate:carbon-dioxide ligase (ADP-forming) (EC 6.4.1.1), encoded by RER_24250 or MetaCyc_GHDE_2452_MONOMER. KEGG R00344.
- H(+) + oxaloacetate + phosphate <-> CO(2) + H2O + phosphoenolpyruvate in the intracellular. phosphate:oxaloacetate carboxy-lyase (adding phosphate;phosphoenolpyruvate-forming) (EC 4.1.1.31), encoded by RER_30340 or RER_10900. KEGG R00345.
- CO(2) + reduced ferredoxin <-> oxidized ferredoxin + H2O + carbon monoxide(1+) in the intracellular. carbon-monoxide,water:ferredoxin oxidoreductase (EC 1.2.7.4), encoded by RER_58770 or RER_58780. KEGG R07157.
- H(+) + CO(2) + reduced ferredoxin + acetyl-CoA(4-) <-> CoA + oxidized ferredoxin + pyruvate in the intracellular. pyruvate:ferredoxin 2-oxidoreductase (CoA-acetylating) (EC 1.2.7.-, 1.2.7.1), encoded by RER_00600 or RER_15390 or RER_20810 or RER_36700 or RER_39920 or RER_39930 or RER_39940 or RER_44440 or RER_45940 or RER_45950 or RER_45960 or RER_45970 or RER_59830 or RER_59840 or RER_59850 or RER_59860. KEGG R01196.
- 2 H(+) + CO(2) + 2 reduced ferredoxin + succinyl-CoA(5-) <-> CoA + 2 oxidized ferredoxin + 2-oxoglutarate in the intracellular. 2-oxoglutarate:ferredoxin oxidoreductase (decarboxylating) (EC 1.2.7.3), encoded by RER_15390 or RER_20810 or RER_36170 or RER_44440 or RER_45940 or RER_59830. KEGG R01197.
- pyruvate + ATP + phosphate <-> H(+) + diphosphate(3-) + AMP + phosphoenolpyruvate in the intracellular. ATP:pyruvate,phosphate phosphotransferase (EC 2.7.9.1), encoded by RER_08030 or MetaCyc_GHDE_820_MONOMER. KEGG R00206.
- H2O + pyruvate + ATP <-> 2 H(+) + AMP + phosphoenolpyruvate + phosphate in the intracellular. ATP:pyruvate,water phosphotransferase (EC 2.7.9.2), encoded by RER_33970 or RER_33460 or MetaCyc_GHDE_3438_MONOMER. KEGG R00199.
- H(+) + (S)-methylmalonyl-CoA(5-) + ADP + phosphate <-> ATP + bicarbonate + propionyl-CoA(4-) in the intracellular. Propanoyl-CoA:carbon-dioxide ligase (ADP-forming) (EC 6.4.1.3), encoded by RER_17550 or RER_21310. KEGG R01859.
- succinyl-CoA(5-) <-> (R)-methylmalonyl-CoA(5-) in the intracellular. (R)-Methylmalonyl-CoA CoA-carbonylmutase (EC 5.4.99.2), encoded by RER_30880 or RER_30890. KEGG R00833.
- (R)-methylmalonyl-CoA(5-) <-> (S)-methylmalonyl-CoA(5-) in the intracellular. Methylmalonyl-CoA epimerase (EC 5.1.99.1), encoded by RER_38950. KEGG R02765.
- H2O + acryloyl-CoA(4-) <-> 3-hydroxypropanoyl-CoA(4-) in the intracellular. 3-Hydroxypropionyl-CoA hydro-lyase (EC 4.2.1.116, 4.2.1.17), encoded by RER_03810 or RER_06160 or RER_07970 or RER_08890 or RER_09200 or RER_09350 or RER_17570 or RER_23640 or RER_39510 or RER_39530 or RER_41090 or RER_45400 or RER_46880 or RER_56000 or pREC1_0070. KEGG R03045.
- mesaconyl-C4-CoA <-> mesaconyl-C1-CoA in the intracellular. mesaconyl-CoA C1,C4-CoA-mutase (EC 2.8.3.-), encoded by RER_51910. KEGG R09283.

Subsystem: Carbon fixation pathways in prokaryotes